SRR9275152.asm1 (Gibbons-Lab/2021_microbiome_course_data): Alternate Carbon Metabolism
Organism: an organism or community that the file does not name
126 reactions and 104 genes.
The model file names no subsystems; reactions are grouped by the subsystem or pathway that their identifiers have in BiGG, VMH, KEGG or MetaCyc, so a group may be only a fragment of its pathway.

1. 1,3-propanediol dehydrogenase
   3-Hydroxypropanal + H+ + NADPH <-> 1,3-Propanediol + NADP+  (cytosol)
   Genes: k141_25_11

2. 2-dehydro-D-gluconate reductase (NADH)
   2-Dehydro-D-gluconate + H+ + NADH -> D-Gluconate + NAD+  (cytosol)
   Genes: k141_5_65
   Rhea 27910, 27911; MetaNetX MNXR94783

3. 5-keto-D-gluconate 5-reductase
   D-Gluconate + NAD+ <-> 5-Dehydro-D-gluconate + H+ + NADH  (cytosol)
   Genes: k141_111_24

4. 5-dehydro-D-gluconate reductase, EC 1.1.1.69
   5-Dehydro-D-gluconate + H+ + NADPH -> D-Gluconate + NADP+  (cytosol)
   Genes: k141_111_24
   Rhea 23936, 23937; KEGG R01740; MetaNetX MNXR95065

5. L-idonate 5-dehydrogenase, EC 1.1.1.264, 1.1.1.366
   5-Dehydro-D-gluconate + H+ + NADH <-> L-Idonate + NAD+  (cytosol)
   Rhea 21172, 21173; KEGG R05683; MetaNetX MNXR100801

6. 2-dehydro-D-gluconate reductase (NADPH), EC 1.1.1.215
   2-Dehydro-D-gluconate + H+ + NADPH -> D-Gluconate + NADP+  (cytosol)
   Genes: k141_5_65
   Rhea 16653, 16654; KEGG R01739; MetaNetX MNXR94784

7. N-acetylmuramate 6-phosphate hydrolase, EC 4.2.1.126
   N-acetylmuramate 6-phosphate + H2O -> N-Acetyl-D-glucosamine 6-phosphate + D-Lactate  (cytosol)
   Genes: k141_11_28
   Rhea 26410, 26411; KEGG R08555; MetaNetX MNXR95273

8. N-acetylglucosamine-6-phosphate deacetylase, EC 3.5.1.25
   N-Acetyl-D-glucosamine 6-phosphate + H2O -> Acetate + D-Glucosamine 6-phosphate  (cytosol)
   Genes: k141_75_49 or k141_76_136
   Rhea 22936, 22937; KEGG R02059; MetaNetX MNXR95528

9. Glucosamine-6-phosphate deaminase, EC 3.5.99.6
   D-Glucosamine 6-phosphate + H2O -> D-Fructose 6-phosphate + Ammonium  (cytosol)
   Genes: k141_76_123
   KEGG R00765; MetaNetX MNXR99905

10. D-fructose 6-phosphate phosphatase
   D-Fructose 6-phosphate + H2O -> D-Fructose + Phosphate  (cytosol)
   Genes: k141_159_5 or k141_99_18
   MetaNetX MNXR99077

11. Hexokinase (D-fructose:ATP), EC 2.7.1.1, 2.7.1.4
   ATP + D-Fructose -> ADP + D-Fructose 6-phosphate + H+  (cytosol)
   Genes: k141_125_28 or k141_76_119
   KEGG R00867; MetaNetX MNXR100614

12. Mannose-6-phosphate isomerase, EC 5.3.1.8
   D-Mannose 6-phosphate <-> D-Fructose 6-phosphate  (cytosol)
   Genes: k141_101_105 or k141_12_69 or k141_24_9 or k141_5_112 or k141_76_26
   KEGG R01819; MetaNetX MNXR101382

13. Xylose isomerase, EC 5.3.1.5
   D-Glucose <-> D-Fructose  (cytosol)
   Genes: k141_5_116
   Rhea 28546, 28547; KEGG R00307; MetaNetX MNXR105254

14. N-Acetylneuraminate lyase, EC 4.1.3.3
   N-Acetylneuraminate -> N-Acetyl-D-mannosamine + Pyruvate  (cytosol)
   Genes: k141_76_120
   Rhea 23296, 23297; KEGG R01811; MetaNetX MNXR95296

15. Methylisocitrate lyase, EC 4.1.3.30
   Methylisocitrate <-> Pyruvate + Succinate  (cytosol)
   Rhea 16809, 16810; KEGG R00409; MetaNetX MNXR101415

16. 3-oxoacid CoA-transferase (Succinyl-CoA: 3-methylbutanoate)
   3-Methylbutanoic acid + Succinyl-CoA <-> Isovaleryl-CoA + Succinate  (cytosol)
   Genes: k141_114_18
   MetaNetX MNXR102149

17. Propanoyl-CoA: succinate CoA-transferase, EC 2.8.3.1
   Propanoyl-CoA + Succinate -> Propionate (n-C3:0) + Succinyl-CoA  (cytosol)
   Genes: k141_114_18
   MetaNetX MNXR103103

18. Acetate-CoA ligase (ADP-forming), EC 6.2.1.13
   ATP + CoA + Propionate (n-C3:0) -> ADP + Phosphate + Propanoyl-CoA  (cytosol)
   Genes: k141_100_7
   MetaNetX MNXR95221

19. 2-methylcitrate synthase, EC 2.3.3.5
   H2O + Oxaloacetate + Propanoyl-CoA -> 2-Methylcitrate + CoA + H+  (cytosol)
   Genes: k141_99_33
   Rhea 23780, 23781; KEGG R00931; MetaNetX MNXR101417

20. 2-methylcitrate dehydratase, EC 4.2.1.79
   2-Methylcitrate -> Cis-2-Methylaconitate + H2O  (cytosol)
   Rhea 17725, 17726; KEGG R04424; MetaNetX MNXR101413

21. 2-methylisocitrate dehydratase, EC 4.2.1.99
   Cis-2-Methylaconitate + H2O <-> Methylisocitrate  (cytosol)
   Genes: k141_99_35
   Rhea 17941, 17942; KEGG R04425; MetaNetX MNXR101580

22. Phosphate acetyltransferase, EC 2.3.1.222, 2.3.1.8
   Phosphate + Propanoyl-CoA -> CoA + Propanoyl phosphate  (cytosol)
   Genes: k141_17_8 or k141_89_64
   Rhea 28046, 28047; KEGG R00921; MetaNetX MNXR102416

23. Propionate kinase, EC 2.7.2.15
   ADP + Propanoyl phosphate <-> ATP + Propionate (n-C3:0)  (cytosol)
   Genes: k141_17_7
   MetaNetX MNXR95897

24. Methylmalonyl-CoA mutase
   Succinyl-CoA -> (S)-Methylmalonyl-CoA  (cytosol)
   Genes: k141_89_2
   MetaNetX MNXR101660

25. Methylmalonyl-CoA decarboxylase, EC 4.1.1.41, 4.1.1.9
   H+ + (S)-Methylmalonyl-CoA -> CO2 + Propanoyl-CoA  (cytosol)
   Genes: k141_149_53
   Rhea 21396, 21397; KEGG R00923; MetaNetX MNXR101656

26. Methylmalonyl-CoA epimerase, EC 5.1.99.1
   (R)-Methylmalonyl-CoA <-> (S)-Methylmalonyl-CoA  (cytosol)
   Genes: k141_149_52
   Rhea 20553, 20554; KEGG R02765; MetaNetX MNXR101657

27. Methylmalonyl-CoA mutase, EC 5.4.99.2
   Succinyl-CoA -> (R)-Methylmalonyl-CoA  (cytosol)
   Genes: k141_89_2 or (k141_89_2 and k141_89_3)
   Rhea 22888, 22889; KEGG R00833; MetaNetX MNXR101661

28. Alcohol dehydrogenase (glycerol), EC 1.1.1.21, 1.1.1.72
   D-Glyceraldehyde + H+ + NADH <-> Glycerol + NAD+  (cytosol)
   Genes: k141_102_78 or k141_126_26 or k141_77_11
   Rhea 30027, 30028; KEGG R01036; MetaNetX MNXR95709

29. Glycerol kinase, EC 2.7.1.30
   ATP + Glycerol -> ADP + Glycerol 3-phosphate + H+  (cytosol)
   Genes: k141_30_21
   Rhea 21644, 21645; KEGG R00847; MetaNetX MNXR100348

30. Glycerol-3-phosphate dehydrogenase (NADP), EC 1.1.1.94
   Glycerol 3-phosphate + NADP+ <-> Dihydroxyacetone phosphate + H+ + NADPH  (cytosol)
   Genes: k141_76_111
   Rhea 11096, 11097; KEGG R00844; MetaNetX MNXR99877

31. Alkaline phosphatase, EC 3.1.3.1, 3.1.3.2
   Dihydroxyacetone phosphate + H2O -> Dihydroxyacetone + Phosphate  (cytosol)
   Genes: k141_71_43 or k141_71_44 or k141_99_18
   Rhea 51728, 51729; KEGG R01010; MetaNetX MNXR95764

32. Dihydroxyacetone phosphotransferase, EC 2.7.1.121
   Dihydroxyacetone + Phosphoenolpyruvate -> Dihydroxyacetone phosphate + Pyruvate  (cytosol)
   Genes: k141_94_13
   Rhea 18381, 18382; KEGG R01012; MetaNetX MNXR97364

33. L-fuculose 1-phosphate aldolase, EC 4.1.2.17
   L-Fuculose 1-phosphate <-> Dihydroxyacetone phosphate + L-Lactaldehyde  (cytosol)
   Genes: k141_134_38
   Rhea 12933, 12934; KEGG R02262; MetaNetX MNXR99470

34. Rhamnulose-1-phosphate aldolase, EC 4.1.2.19
   L-Rhamnulose 1-phosphate <-> Dihydroxyacetone phosphate + L-Lactaldehyde  (cytosol)
   Genes: k141_102_10 or k141_102_13
   Rhea 19689, 19690; KEGG R02263; MetaNetX MNXR104043

35. Tagatose-bisphosphate aldolase, EC 4.1.2.40
   D-Tagatose 1,6-biphosphate <-> Dihydroxyacetone phosphate + Glyceraldehyde 3-phosphate  (cytosol)
   Genes: k141_125_21
   Rhea 22948, 22949; KEGG R01069; MetaNetX MNXR104798

36. Lactaldehyde dehydrogenase, EC 1.2.1.22
   H2O + L-Lactaldehyde + NAD+ -> 2 H+ + L-Lactate + NADH  (cytosol)
   Genes: k141_101_46 or k141_91_40
   Rhea 14277, 14278; KEGG R01446; MetaNetX MNXR101018

37. Lacaldehyde reductase (S-propane-1,2-diol forming), EC 1.1.1.77
   H+ + L-Lactaldehyde + NADH <-> (S)-Propane-1,2-diol + NAD+  (cytosol)
   Genes: k141_102_78 or k141_126_26
   Rhea 15933, 15934; KEGG R02258; MetaNetX MNXR95714

38. Alcohol dehydrogenase (butanol), EC 1.1.1.-
   Butanol + NAD+ <-> Butanal + H+ + NADH  (cytosol)
   Genes: k141_126_26
   Rhea 33199, 33200; KEGG R03544; MetaNetX MNXR95728

39. Aldehyde dehydrogenase (butanal, NAD)
   Butanal + H2O + NAD+ -> Butyrate (n-C4:0) + 2 H+ + NADH  (cytosol)
   Genes: k141_101_46
   MetaNetX MNXR95755

40. Aldehyde dehydrogenase (phenylacetaldehyde, NAD), EC 1.2.1.39, 1.2.1.5
   H2O + NAD+ + Phenylacetaldehyde <-> 2 H+ + NADH + Phenylacetic acid  (cytosol)
   Genes: k141_101_46 or k141_91_40
   Rhea 21392, 21393; KEGG R02536; MetaNetX MNXR95743

41. Phenylacetate-CoA ligase, EC 6.2.1.30
   ATP + CoA + Phenylacetic acid -> AMP + Phenylacetyl-CoA + Diphosphate  (cytosol)
   Genes: k141_122_22 or k141_125_25
   Rhea 20956, 20957; KEGG R02539; MetaNetX MNXR102315

42. Phenylacetyl-CoA thioesterase
   H2O + Phenylacetyl-CoA -> CoA + H+ + Phenylacetic acid  (cytosol)

43. Aldehyde dehydrogenase (propanal, NADP)
   H2O + NADP+ + Propanal -> 2 H+ + NADPH + Propionate (n-C3:0)  (cytosol)
   Genes: k141_25_11
   MetaNetX MNXR95754

44. Altronate hydrolase, EC 4.2.1.7
   D-Altronate -> 2-Dehydro-3-deoxy-D-gluconate + H2O  (cytosol)
   Genes: k141_65_14
   Rhea 15957, 15958; KEGG R01540; MetaNetX MNXR138045

45. 2-dehydro-3-deoxygluconokinase, EC 2.7.1.178, 2.7.1.45
   2-Dehydro-3-deoxy-D-gluconate + ATP -> 2-Dehydro-3-deoxy-D-gluconate 6-phosphate + ADP + H+  (cytosol)
   Genes: k141_111_145 or k141_65_12
   Rhea 14797, 14798; KEGG R01541; MetaNetX MNXR138209

46. L-fucose isomerase, EC 5.3.1.3
   D Arabinose <-> D-Ribulose  (cytosol)
   Genes: k141_20_26
   Rhea 13849, 13850; KEGG R01577; MetaNetX MNXR95909

47. L-arabinose isomerase, EC 5.3.1.4, 5.3.1.5
   L-Arabinose <-> L-Ribulose  (cytosol)
   Genes: k141_134_37
   MetaNetX MNXR95922

48. L-ribulokinase (L-ribulose), EC 2.7.1.16
   ATP + L-Ribulose -> ADP + H+ + L-Ribulose 5-phosphate  (cytosol)
   Genes: k141_134_36 or k141_5_117
   Rhea 22072, 22073; KEGG R02439; MetaNetX MNXR103433

49. L-ribulose-phosphate 4-epimerase, EC 5.1.3.4
   L-Ribulose 5-phosphate <-> D-Xylulose 5-phosphate  (cytosol)
   Genes: k141_134_38 or k141_75_56
   Rhea 22368, 22369; KEGG R05850; MetaNetX MNXR103434

50. 3,5-cyclic-nucleotide phosphodiesterase
   Cyclic diguanosine monophosphate + H2O -> 5-Phosphoguanylyl(3->5)guanosine + H+  (cytosol)
   Genes: k141_11_26 or k141_159_26 or k141_5_119 or k141_5_148
   MetaNetX MNXR96524

51. 2,4-dihydroxyhept-2-ene-1,7-dioic acid aldolase, EC 4.1.2.52
   2,4-Dihydroxyhept-2-enedioate -> Pyruvate + Succinic semialdehyde  (cytosol)
   KEGG R01647; MetaNetX MNXR138233

52. 2,5-diketo-D-gluconate reductase
   2,5-diketo-D-gluconate + H+ + NADPH -> 2-Dehydro-L-gulonate + NADP+  (cytosol)
   Genes: k141_64_31 or k141_76_35
   MetaNetX MNXR97489

53. 2-Dehydro-L-gulonate reductase to gluconate (NADH)
   2-Dehydro-L-gulonate + H+ + NADH -> D-Gluconate + NAD+  (cytosol)
   Genes: k141_5_65
   MetaNetX MNXR94785

54. 2-Dehydro-L-gulonate reductase to gluconate (NADPH)
   2-Dehydro-L-gulonate + H+ + NADPH -> D-Gluconate + NADP+  (cytosol)
   Genes: k141_5_65
   MetaNetX MNXR94786

55. 2-dehydro-L-gulonate reductase (NADH)
   2-Dehydro-L-gulonate + H+ + NADH -> L-Idonate + NAD+  (cytosol)
   Genes: k141_5_65
   MetaNetX MNXR94787

56. 2-dehydro-L-gulonate reductase (NADPH)
   2-Dehydro-L-gulonate + H+ + NADPH -> L-Idonate + NADP+  (cytosol)
   Genes: k141_5_65
   MetaNetX MNXR94788

57. 2,5-diketo-D-gluconate reductase (NADH)
   2,5-diketo-D-gluconate + H+ + NADH -> 5-Dehydro-D-gluconate + NAD+  (cytosol)
   Genes: k141_5_65
   Rhea 30103, 30104; MetaNetX MNXR97490

58. 2,5-diketo-D-gluconate reductase (NADPH), EC 1.1.1.215
   2,5-diketo-D-gluconate + H+ + NADPH -> 5-Dehydro-D-gluconate + NADP+  (cytosol)
   Genes: k141_5_65
   Rhea 27634, 27635; KEGG R08879; MetaNetX MNXR97491

59. Deoxyribokinase, EC 2.7.1.15
   ATP + Deoxyribose -> 2-Deoxy-D-ribose 5-phosphate + ADP + H+  (cytosol)
   Genes: k141_125_28
   KEGG R02750; MetaNetX MNXR97781

60. Deoxyribose-phosphate aldolase, EC 4.1.2.4
   2-Deoxy-D-ribose 5-phosphate -> Acetaldehyde + Glyceraldehyde 3-phosphate  (cytosol)
   Genes: k141_82_24
   Rhea 12821, 12822; KEGG R01066; MetaNetX MNXR97787

61. Aldehyde dehydrogenase (acetaldehyde, NAD), EC 1.2.1.3, 1.2.1.5
   Acetaldehyde + H2O + NAD+ -> Acetate + 2 H+ + NADH  (cytosol)
   Genes: k141_101_46 or k141_91_40
   Rhea 25294, 25295; KEGG R00710; MetaNetX MNXR95749

62. Aldehyde dehydrogenase (acetaldehyde, NADP), EC 1.2.1.-, 1.2.1.4, 1.2.1.5
   Acetaldehyde + H2O + NADP+ -> Acetate + 2 H+ + NADPH  (cytosol)
   Genes: k141_101_46 or k141_149_58 or k141_25_11 or k141_40_57 or k141_91_40
   Rhea 25298, 25299; KEGG R00711; MetaNetX MNXR95750

63. D(-)-tartrate dehydratase, EC 4.2.1.81
   D-tartrate -> H2O + Oxaloacetate  (cytosol)
   Genes: k141_106_21
   Rhea 18289, 18290; KEGG R00340; MetaNetX MNXR97802

64. D-xylonate dehydratase
   D-Xylonate <-> 2-dehydro-3-deoxy-D-arabinonate + H2O  (cytosol)
   Genes: k141_149_2

65. D-fructose 1-phosphate phosphatase
   D-Fructose 1-phosphate + H2O -> D-Fructose + Phosphate  (cytosol)
   Genes: k141_159_5 or k141_99_18

66. L-fucose isomerase, EC 5.3.1.3
   L-Fucose <-> L-fuculose  (cytosol)
   Genes: k141_20_26
   MetaNetX MNXR99468

67. L-fuculokinase, EC 2.7.1.51
   ATP + L-fuculose -> ADP + L-Fuculose 1-phosphate + H+  (cytosol)
   Rhea 12376, 12377; KEGG R03241; MetaNetX MNXR99469

68. Beta-fructofuranosidase, EC 3.2.1.26
   H2O + Sucrose 6-phosphate -> D-Fructose + D-Glucose 6-phosphate  (cytosol)
   KEGG R03921; MetaNetX MNXR99590

69. Phosphoglucomutase, EC 5.4.2.2, 5.4.2.5, 5.4.2.8
   D-Glucose 1-phosphate <-> D-Glucose 6-phosphate  (cytosol)
   Genes: k141_20_24 or k141_34_24 or k141_75_60 or k141_76_113 or k141_99_18
   KEGG R08639; MetaNetX MNXR102548

70. Alpha,alpha-trehalose-phosphate synthase (UDP-forming), EC 2.4.1.15
   D-Glucose 6-phosphate + UDPglucose -> H+ + Alpha,alpha'-Trehalose 6-phosphate + UDP  (cytosol)
   Genes: k141_159_16
   Rhea 18889, 18890; KEGG R00836, R06043; MetaNetX MNXR143415

71. Trehalose-6-phosphate hydrolase, EC 3.2.1.122, 3.2.1.93
   H2O + Alpha,alpha'-Trehalose 6-phosphate -> D-Glucose 6-phosphate + D-Glucose  (cytosol)
   Genes: k141_20_11 or k141_20_18 or k141_65_33
   Rhea 23008, 23009; KEGG R00837, R06113; MetaNetX MNXR104925

72. Trehalose-phosphatase, EC 3.1.3.12
   H2O + Alpha,alpha'-Trehalose 6-phosphate -> Phosphate + Trehalose  (cytosol)
   Genes: k141_159_16 or k141_17_7
   Rhea 23420, 23421; KEGG R02778, R06228; MetaNetX MNXR104926

73. Maltose trehalose isomerase, EC 5.4.99.16
   Trehalose <-> Maltose  (cytosol)
   Genes: k141_20_18
   Rhea 15145, 15146; KEGG R01557, R06218; MetaNetX MNXR101757

74. Amylomaltase (maltotriose), EC 2.4.1.25
   Maltose + Maltotriose -> D-Glucose + Maltotetraose  (cytosol)
   Genes: k141_20_3
   MetaNetX MNXR95800

75. Amylomaltase (maltotetraose), EC 2.4.1.25
   Maltose + Maltotetraose -> D-Glucose + Maltopentaose  (cytosol)
   Genes: k141_20_3
   MetaNetX MNXR95801

76. Amylomaltase (maltopentaose), EC 2.4.1.25
   Maltose + Maltopentaose -> D-Glucose + Maltohexaose  (cytosol)
   Genes: k141_20_3
   MetaNetX MNXR95802

77. Amylomaltase (maltohexaose), EC 2.4.1.25
   Maltose + Maltohexaose -> D-Glucose + Maltoheptaose  (cytosol)
   Genes: k141_20_3
   MetaNetX MNXR95803

78. Maltodextrin glucosidase (maltoheptaose), EC 3.2.1.20
   H2O + Maltoheptaose -> D-Glucose + Maltohexaose  (cytosol)
   Genes: k141_20_11 or k141_20_18
   MetaNetX MNXR101623

79. Maltodextrin glucosidase (maltohexaose), EC 3.2.1.20
   H2O + Maltohexaose -> D-Glucose + Maltopentaose  (cytosol)
   Genes: k141_20_11 or k141_20_18
   MetaNetX MNXR101622

80. Maltodextrin glucosidase (maltopentaose), EC 3.2.1.20, 3.2.1.74
   H2O + Maltopentaose -> D-Glucose + Maltotetraose  (cytosol)
   Genes: k141_20_11 or k141_20_18
   MetaNetX MNXR101621

81. Maltodextrin glucosidase (maltotetraose)
   H2O + Maltotetraose -> D-Glucose + Maltotriose  (cytosol)
   Genes: k141_20_11 or k141_20_18
   MetaNetX MNXR101620

82. Maltodextrin glucosidase (maltotriose), EC 3.2.1.20
   H2O + Maltotriose -> D-Glucose + Maltose  (cytosol)
   Genes: k141_20_11 or k141_20_18 or k141_77_1
   MetaNetX MNXR101619

83. Maltodextrin phosphorylase (maltopentaose), EC 2.4.1.1
   Maltopentaose + Phosphate <-> D-Glucose 1-phosphate + Maltotetraose  (cytosol)
   Genes: k141_148_9
   Rhea 29647, 29648; MetaNetX MNXR101632

84. Maltodextrin phosphorylase (maltohexaose), EC 2.4.1.1
   Maltohexaose + Phosphate <-> D-Glucose 1-phosphate + Maltopentaose  (cytosol)
   Genes: k141_148_9
   Rhea 29683, 29684; MetaNetX MNXR101633

85. Maltodextrin phosphorylase (maltoheptaose), EC 2.4.1.1
   Maltoheptaose + Phosphate <-> D-Glucose 1-phosphate + Maltohexaose  (cytosol)
   Genes: k141_148_9
   MetaNetX MNXR101634

86. Fructose-1-phosphate kinase, EC 2.7.1.56
   ATP + D-Fructose 1-phosphate -> ADP + D-Fructose 1,6-bisphosphate + H+  (cytosol)
   Genes: k141_125_28
   Rhea 14213, 14214; MetaNetX MNXR99652

87. Galactarate dehydratase, EC 4.2.1.42
   D-Galactarate -> 5-Dehydro-4-deoxy-D-glucarate + H2O  (cytosol)
   Genes: k141_65_14
   Rhea 16005, 16006; KEGG R05608; MetaNetX MNXR99955

88. 5-dehydro-4-deoxyglucarate aldolase, EC 4.1.2.20
   5-Dehydro-4-deoxy-D-glucarate -> 2-Hydroxy-3-oxopropanoate + Pyruvate  (cytosol)
   Rhea 27726, 27727; KEGG R02754; MetaNetX MNXR100219

89. Hydroxypyruvate isomerase, EC 5.3.1.22
   Hydroxypyruvate <-> 2-Hydroxy-3-oxopropanoate  (cytosol)
   Rhea 11952, 11953; KEGG R01394; MetaNetX MNXR100692

90. Galactokinase, EC 2.7.1.6
   ATP + D-Galactose <-> ADP + Alpha-D-Galactose 1-phosphate + H+  (cytosol)
   Genes: k141_134_42
   Rhea 13553, 13554; KEGG R01092; MetaNetX MNXR99985

91. Aldose-1-epimerase, EC 5.1.3.3
   Beta D-Galactose -> D-Galactose  (periplasm)
   Genes: k141_31_47
   Rhea 28675, 28676; MetaNetX MNXR99987

92. Gamma-glutamyl-gamma-aminobutyric acid hydrolase, EC 3.5.1.94
   Gamma-glutamyl-gamma aminobutyric acid + H2O -> 4-Aminobutanoate + L-Glutamate  (cytosol)
   Genes: k141_104_20 or k141_94_12
   Rhea 19737, 19738; KEGG R07419; MetaNetX MNXR100114

93. Gamma glutamyl putrescine synthase, EC 6.3.1.11
   ATP + L-Glutamate + Putrescine -> ADP + Gamma-glutamyl-putrescine + H+ + Phosphate  (cytosol)
   MetaNetX MNXR100132

94. Gamma glutamyl putrescine oxidase
   Gamma-glutamyl-putrescine + H2O + O2 -> Gamma-glutamyl-gamma-butyraldehyde + Hydrogen peroxide + Ammonium  (cytosol)
   MetaNetX MNXR100131

95. Galactitol-1-phosphate dehydrogenase, EC 1.1.1.251
   Galactitol 1-phosphate + NAD+ <-> H+ + NADH + D-Tagatose 6-phosphate  (cytosol)
   Genes: k141_77_11
   KEGG R05571; MetaNetX MNXR100275

96. Phosphofructokinase, EC 2.7.1.11, 2.7.1.144, 2.7.1.56
   ATP + D-Tagatose 6-phosphate -> ADP + H+ + D-Tagatose 1,6-biphosphate  (cytosol)
   Genes: k141_111_94 or k141_99_19 or k141_99_59
   Rhea 12420, 12421; KEGG R03236; MetaNetX MNXR102509

97. Phosphogluconate phosphatase
   6-Phospho-D-gluconate + H2O -> D-Gluconate + Phosphate  (cytosol)
   Genes: k141_99_18

98. Glucuronate isomerase (D-galacturonate), EC 5.3.1.12
   D-Galacturonate <-> D-Tagaturonate  (cytosol)
   Genes: k141_136_8
   KEGG R01983; MetaNetX MNXR100469

99. Tagaturonate reductase, EC 1.1.1.58
   D-Altronate + NAD+ <-> H+ + NADH + D-Tagaturonate  (cytosol)
   Genes: k141_136_9
   Rhea 17813, 17814; KEGG R02555; MetaNetX MNXR104710

100. 3-hydroxyadipyl-CoA dehydrogenase (NAD+), EC 1.1.1.157, 1.1.1.35
   (3S)-3-Hydroxyadipyl-CoA + NAD+ <-> H+ + NADH + 3-Oxoadipyl-CoA  (cytosol)
   Rhea 34851, 34852; KEGG R06941; MetaNetX MNXR100555

101. Hydroxypyruvate reductase (NADH), EC 1.1.1.26, 1.1.1.29, 1.1.1.81
   H+ + Hydroxypyruvate + NADH -> (R)-Glycerate + NAD+  (cytosol)
   Genes: k141_142_13 or k141_149_45 or k141_5_65 or k141_89_52
   Rhea 17905, 17906; KEGG R01388; MetaNetX MNXR100325

102. Hydroxypyruvate reductase (NADPH), EC 1.1.1.79, 1.1.1.81
   H+ + Hydroxypyruvate + NADPH -> (R)-Glycerate + NADP+  (cytosol)
   Genes: k141_5_65
   Rhea 18657, 18658; KEGG R01392; MetaNetX MNXR100336

103. B-galactosidase, EC 3.2.1.108, 3.2.1.23
   H2O + Lactose -> D-Galactose + D-Glucose  (periplasm)
   Genes: k141_102_61
   Rhea 10076, 10077; KEGG R01100, R06114; MetaNetX MNXR101000

104. Lyxose isomerase, EC 5.3.1.-
   L-Lyxose -> L-Xylulose  (cytosol)
   Genes: k141_102_11
   KEGG R01906; MetaNetX MNXR138561

105. L-xylulokinase, EC 2.7.1.53
   ATP + L-Xylulose -> ADP + H+ + L-Xylulose 5-phosphate  (cytosol)
   Rhea 18869, 18870; KEGG R01901; MetaNetX MNXR138925

106. L-xylulose 5-phosphate 3-epimerase, EC 5.-.-.-, 5.1.3.22
   L-Xylulose 5-phosphate -> L-Ribulose 5-phosphate  (cytosol)
   Rhea 18497, 18498; KEGG R03244; MetaNetX MNXR105224

107. Malate decarboxylating oxidoreductase (decarboxylating), EC 1.1.1.83
   D-Malate + NAD+ -> CO2 + NADH + Pyruvate  (cytosol)
   Genes: k141_70_5
   Rhea 18365, 18366; KEGG R00215; MetaNetX MNXR101339

108. Mannonate oxidoreductase, EC 1.1.1.57
   D-Mannonate + NAD+ <-> D-Fructuronate + H+ + NADH  (cytosol)
   Rhea 15729, 15730; KEGG R02454; MetaNetX MNXR101389

109. Glucuronate isomerase (D-glucuronate), EC 5.3.1.12
   D-Glucuronate <-> D-Fructuronate  (cytosol)
   Genes: k141_136_8
   Rhea 13049, 13050; KEGG R01482; MetaNetX MNXR100468

110. 1-O-Methyl-Beta-D-glucuronidase
   H2O + 1-O-methyl-Beta-D-glucuronate -> D-Glucuronate + Methanol  (cytosol)
   Genes: k141_123_7

111. Alcohol dehydrogenase (methanol), EC 1.1.1.244
   Methanol + NAD+ <-> Formaldehyde + H+ + NADH  (cytosol)
   Genes: k141_102_78
   Rhea 19401, 19402; KEGG R00605; MetaNetX MNXR95708

112. D-mannonate hydrolyase, EC 4.2.1.8
   D-Mannonate -> 2-Dehydro-3-deoxy-D-gluconate + H2O  (cytosol)
   Genes: k141_126_15 or k141_65_32
   Rhea 20097, 20098; KEGG R05606; MetaNetX MNXR138624

113. 2-Oxobutanoate formate lyase, EC 2.3.1.54
   2-Oxobutanoate + CoA -> Formate + Propanoyl-CoA  (cytosol)
   Genes: k141_2_5 or k141_69_2 or (k141_2_5 and k141_2_6) or (k141_69_2 and k141_69_3)
   Rhea 28054, 28055; KEGG R06987; MetaNetX MNXR102135

114. Phosphoglycolate phosphatase, EC 3.1.3.18
   2-Phosphoglycolate + H2O -> Glycolate + Phosphate  (cytosol)
   Genes: k141_69_67 or k141_91_12 or k141_99_18
   Rhea 14369, 14370; KEGG R01334; MetaNetX MNXR102543

115. Phosphomannomutase, EC 5.4.2.8
   D-Mannose 1-phosphate <-> D-Mannose 6-phosphate  (cytosol)
   Genes: k141_34_24 or k141_75_60
   Rhea 11140, 11141; KEGG R01818; MetaNetX MNXR101729

116. Propane-1,2-diol:NADP+ 1-oxidoreductase, EC 1.1.1
   H+ + D-Lactaldehyde + NADPH -> (R)-Propane-1,2-diol + NADP+  (cytosol)
   Genes: k141_76_35
   MetaNetX MNXR103108

117. Phosphopentomutase, EC 5.4.2.2, 5.4.2.7
   Alpha-D-Ribose 1-phosphate <-> Alpha-D-Ribose 5-phosphate  (cytosol)
   Genes: k141_34_24 or k141_75_60
   MetaNetX MNXR103115

118. Ribose 5-phosphate phosphatase
   H2O + Alpha-D-Ribose 5-phosphate -> Phosphate + D-Ribose  (cytosol)
   Genes: k141_159_5 or k141_99_18
   MetaNetX MNXR103410

119. Ribokinase, EC 2.7.1.15
   ATP + D-Ribose -> ADP + H+ + Alpha-D-Ribose 5-phosphate  (cytosol)
   Genes: k141_125_28 or k141_162_3
   MetaNetX MNXR103431

120. L-rhamnose isomerase, EC 5.3.1.14
   L-Rhamnose <-> L-Rhamnulose  (cytosol)
   Genes: k141_102_11
   Rhea 23160, 23161; KEGG R02437; MetaNetX MNXR104038

121. Rhamnulokinase, EC 2.7.1.5
   ATP + L-Rhamnulose -> ADP + H+ + L-Rhamnulose 1-phosphate  (cytosol)
   Genes: k141_102_10
   Rhea 20117, 20118; KEGG R03014; MetaNetX MNXR104039

122. Sucrose hydrolyzing enzyme, EC 2.4.1.10, 2.4.1.4, 2.4.1.9, 3.2.1.10, 3.2.1.20, 3.2.1.26, 3.2.1.48
   H2O + Sucrose -> D-Fructose + D-Glucose  (cytosol)
   Genes: k141_20_18
   KEGG R00801, R06087; MetaNetX MNXR104638

123. UDPglucose 4-epimerase, EC 5.1.3.2
   UDPglucose <-> UDPgalactose  (cytosol)
   Genes: k141_12_57 or k141_5_39 or k141_71_31
   Rhea 22168, 22169; KEGG R00291; MetaNetX MNXR143428

124. Acyl-CoA dehydrogenase (pentanoyl-CoA)
   FAD + Pentanoyl-CoA <-> FADH2 + Pent-2-enoyl-CoA  (cytosol)
   Genes: k141_41_14
   Rhea 43456, 43457; MetaNetX MNXR105196

125. Xylose isomerase, EC 5.3.1.5
   D-Xylose <-> D-Xylulose  (cytosol)
   Genes: k141_5_116
   Rhea 22816, 22817; KEGG R01432; MetaNetX MNXR105253

126. Xylulokinase, EC 2.7.1.17
   ATP + D-Xylulose -> ADP + H+ + D-Xylulose 5-phosphate  (cytosol)
   Genes: k141_134_36 or k141_5_117
   Rhea 10964, 10965; KEGG R01639; MetaNetX MNXR105255

Genes: k141_25_11, k141_5_65, k141_111_24, k141_100_7, k141_11_28, k141_76_120, k141_75_49, k141_76_136, k141_102_78, k141_126_26, k141_77_11, k141_101_46, k141_91_40, k141_149_58, k141_40_57, k141_71_43, k141_71_44, k141_99_18, k141_65_14, k141_20_3, k141_20_26, k141_134_37, k141_11_26, k141_159_26, k141_5_119, k141_5_148, k141_111_145, k141_65_12, k141_94_13, k141_64_31, k141_76_35, k141_125_28, k141_82_24, k141_106_21, k141_149_2, k141_159_5, k141_134_38, k141_76_111, k141_76_123, k141_134_42, k141_31_47, k141_104_20, k141_94_12, k141_30_21, k141_136_8, k141_76_119, k141_142_13, k141_149_45, k141_89_52, k141_102_61, k141_102_11, k141_70_5, k141_101_105, k141_12_69, k141_24_9, k141_5_112, k141_76_26, k141_99_33, k141_123_7, k141_99_35, k141_20_11, k141_20_18, k141_77_1, k141_148_9, k141_149_53, k141_149_52, k141_89_2, k141_89_3, k141_126_15, k141_65_32, k141_2_5, k141_69_2, k141_2_6, k141_69_3, k141_114_18, k141_122_22, k141_125_25, k141_111_94, k141_99_19, k141_99_59, k141_69_67, k141_91_12, k141_20_24, k141_34_24, k141_75_60, k141_76_113, k141_17_7, k141_17_8, k141_89_64, k141_162_3, k141_134_36, k141_5_117, k141_75_56, k141_102_10, k141_102_13, k141_136_9, k141_125_21, k141_65_33, k141_159_16, k141_12_57, k141_5_39, k141_71_31, k141_41_14, k141_5_116